Pathway: Pyruvate metabolism - Erythrobacter sp. BLCC-B19
KEGG pathway erq00620
Organism: Erythrobacter sp. BLCC-B19 (Prokaryotes > Bacteria > Alphaproteobacteria > Erythrobacter)
The steps and any description are KEGG's general ones. This genome's genes are matched to them by orthology.
Only part of this genome's gene assignments is listed here.
Class: Metabolism > Carbohydrate metabolism

Reactions
Pyruvate + Thiamin diphosphate => 2-(alpha-Hydroxyethyl)thiamine diphosphate. Pyruvate + Thiamin diphosphate <=> 2-(alpha-Hydroxyethyl)thiamine diphosphate + CO2 (R00014, EC 1.2.4.1). Catalysed by pyruvate dehydrogenase E1 component subunit alpha: pdhA (PS060_14245); pyruvate dehydrogenase E1 component subunit beta: PS060_14240; pyruvate dehydrogenase E1 component: PS060_00510.
2-(alpha-Hydroxyethyl)thiamine diphosphate + Enzyme N6-(lipoyl)lysine <=> [Dihydrolipoyllysine-residue acetyltransferase] S-acetyldihydrolipoyllysine + Thiamin diphosphate (R03270, EC 1.2.4.1). Catalysed by pyruvate dehydrogenase E1 component subunit alpha: pdhA; pyruvate dehydrogenase E1 component subunit beta: PS060_14240; pyruvate dehydrogenase E1 component: PS060_00510.
Enzyme N6-(dihydrolipoyl)lysine <=> Enzyme N6-(lipoyl)lysine. Enzyme N6-(dihydrolipoyl)lysine + NAD+ <=> Enzyme N6-(lipoyl)lysine + NADH + H+ (R07618, EC 1.8.1.4). Catalysed by dihydrolipoyl dehydrogenase: lpdA (PS060_12225), lpdA (PS060_14060), PS060_15870.
Pyruvate <=> Phosphoenolpyruvate. ATP + Pyruvate + Orthophosphate <=> AMP + Phosphoenolpyruvate + Diphosphate (R00206, EC 2.7.9.1). Catalysed by pyruvate, orthophosphate dikinase: ppdK (PS060_13770).
Oxaloacetate <=> (S)-Malate. (S)-Malate + NAD+ <=> Oxaloacetate + NADH + H+ (R00342, EC 1.1.1.37). Catalysed by malate dehydrogenase: mdh (PS060_12250).
Phosphoenolpyruvate => Pyruvate. ATP + Pyruvate <=> ADP + Phosphoenolpyruvate (R00200, EC 2.7.1.40). Catalysed by pyruvate kinase: pyk (PS060_03510).
Acetate <=> Acetyl adenylate. ATP + Acetate <=> Diphosphate + Acetyl adenylate (R00316, EC 6.2.1.1). Catalysed by acetyl-CoA synthetase: acs (PS060_09870).
Acetyl adenylate <=> Acetyl-CoA. Acetyl adenylate + CoA <=> AMP + Acetyl-CoA (R00236, EC 6.2.1.1). Catalysed by acetyl-CoA synthetase: acs.
Acetyl-CoA => Acetoacetyl-CoA. 2 Acetyl-CoA <=> CoA + Acetoacetyl-CoA (R00238, EC 2.3.1.9). Catalysed by acetyl-CoA C-acetyltransferase: PS060_06700, PS060_07785, PS060_07790, PS060_09945, PS060_14520, PS060_15375, PS060_15530.
Acetyl-CoA => (S)-Malate. (S)-Malate + CoA <=> Acetyl-CoA + H2O + Glyoxylate (R00472, EC 2.3.3.9). Catalysed by malate synthase: PS060_16790.
Acetyl-CoA => Malonyl-CoA. ATP + Acetyl-CoA + HCO3- <=> ADP + Orthophosphate + Malonyl-CoA (R00742, EC 6.4.1.2). Catalysed by acetyl-CoA carboxylase, biotin carboxylase subunit: accC (PS060_11660); acetyl-CoA carboxylase carboxyl transferase subunit alpha: PS060_10470, PS060_15130; acetyl-CoA carboxylase carboxyl transferase subunit beta: accD (PS060_12530); acetyl-CoA carboxylase biotin carboxyl carrier protein: accB (PS060_11665).
Acetyl-CoA => alpha-Isopropylmalate. alpha-Isopropylmalate + CoA <=> Acetyl-CoA + 3-Methyl-2-oxobutanoic acid + H2O (R01213, EC 2.3.3.13). Catalysed by 2-isopropylmalate synthase: leuA (PS060_13365).
Phosphoenolpyruvate => Pyruvate. Nucleoside triphosphate + Pyruvate <=> NDP + Phosphoenolpyruvate (R02320, EC 2.7.1.40). Catalysed by pyruvate kinase: pyk.
(S)-Malate <=> Fumarate. (S)-Malate <=> Fumarate + H2O (R01082, EC 4.2.1.2). Catalysed by fumarate hydratase, class II: fumC (PS060_05545).

Modules complete in this genome
CAM (Crassulacean acid metabolism), light (M00169)
